De Novo Triacylglycerol Biosynthesis TG(14:0/20:5(5Z,8Z,11Z,14Z,17Z)/22:1(13Z)) (SMP0064284, PW065294)

Organism: Mus musculus
Category: Metabolic

Summary
A triglyceride (TG, triacylglycerol, TAG, or triacylglyceride) is an ester derived from glycerol and three fatty acids. Triglycerides are the main constituents of body fat in humans and other animals, as well as vegetable fat. They are also present in the blood to enable the bidirectional transference of adipose fat and blood glucose from the liver, and are a major component of human skin oils (Wikipedia). De novo biosynthesis of triglycerides is also known as the phosphatidic acid pathway, and it is mainly associated with the liver and adipose tissue. All membrane-localized enzymes are coloured dark green in the image. First, dihydroxyacetone phosphate (or glycerone phosphate) from glycolysis is used by the cytosolic enzyme glycerol-3-phosphate dehydrogenase [NAD(+)] to synthesize sn-glycerol 3-phosphate. Second, the mitochondrial outer membrane enzyme glycerol-3-phosphate acyltransferase esterifies an acyl-group to the sn-1 position of sn-glycerol 3-phosphate to form 1-acyl-sn-glycerol 3-phosphate (lysophosphatidic acid or LPA). The next three steps are localized to the endoplasmic reticulum membrane. The enzyme 1-acyl-sn-glycerol-3-phosphate acyltransferase converts LPA into phosphatidic acid (1,2-diacyl-sn-glycerol 3-phosphate) by esterifying an acyl-group to the sn-2 position of the glycerol backbone. Next, magnesium-dependent phosphatidate phosphatase catalyzes the conversion of phosphatidic acid into diacylglycerol. Last, the enzyme diacylglycerol O-acyltransferase synthesizes triacylglycerol from diacylglycerol and a fatty acyl-CoA.

Proteins
Diacylglycerol O-acyltransferase 1 (Dgat1, Q9Z2A7); Glycerol-3-phosphate acyltransferase 1, mitochondrial (Gpam, Q61586); Phosphatidate phosphatase LPIN1 (Lpin1, Q91ZP3); 1-acyl-sn-glycerol-3-phosphate acyltransferase beta (Agpat2, Q8K3K7); Glycerol-3-phosphate dehydrogenase [NAD(+)], cytoplasmic (Gpd1, P13707)

Metabolites
Coenzyme A; DG(14:0/20:5(5Z,8Z,11Z,14Z,17Z)/0:0); Dihydroxyacetone phosphate; Eicosapentaenoyl-CoA; Erucoyl-CoA; Glycerol 3-phosphate; Hydrogen Ion; LPA(14:0/0:0); NAD; NADH; PA(14:0/20:5(5Z,8Z,11Z,14Z,17Z)); Phosphate; TG(14:0/20:5(5Z,8Z,11Z,14Z,17Z)/22:1(13Z)); Tetradecanoyl-CoA; Water

Reactions
1. NADH + Dihydroxyacetone phosphate + Hydrogen Ion => NAD + Glycerol 3-phosphate; enzyme: Glycerol-3-phosphate dehydrogenase [NAD(+)], cytoplasmic (Gpd1)
2. Tetradecanoyl-CoA + Glycerol 3-phosphate => Coenzyme A + LPA(14:0/0:0); enzyme: Glycerol-3-phosphate acyltransferase 1, mitochondrial (Gpam)
3. Transport: LPA(14:0/0:0) [Mitochondrial Outer Membrane] => LPA(14:0/0:0) [Endoplasmic Reticulum Membrane]
4. Eicosapentaenoyl-CoA + LPA(14:0/0:0) => Coenzyme A + PA(14:0/20:5(5Z,8Z,11Z,14Z,17Z)); enzyme: 1-acyl-sn-glycerol-3-phosphate acyltransferase beta (Agpat2)
5. Water + PA(14:0/20:5(5Z,8Z,11Z,14Z,17Z)) => DG(14:0/20:5(5Z,8Z,11Z,14Z,17Z)/0:0) + Phosphate; enzyme: Phosphatidate phosphatase LPIN1 (Lpin1)
6. DG(14:0/20:5(5Z,8Z,11Z,14Z,17Z)/0:0) + Erucoyl-CoA => Coenzyme A + TG(14:0/20:5(5Z,8Z,11Z,14Z,17Z)/22:1(13Z)); enzyme: Diacylglycerol O-acyltransferase 1 (Dgat1)

Linked pathways
Glycolysis via Dihydroxyacetone phosphate